Aminobenzoate degradation in Thermotoga neapolitana (strain ATCC 49049 / DSM 4359 / NS-E)
Subsystem of Path2Models BMID000000141116, a genome-scale metabolic model of Thermotoga neapolitana (strain ATCC 49049 / DSM 4359 / NS-E). It holds 3 reactions and 3 genes.
The model assigns no subsystems; reactions are grouped by the KEGG pathway of their KEGG reaction, so a group may be only a fragment of its pathway. Arrows are two-way because the pipeline did not curate directions.

reaction | equation | compartment | EC | gene rule | PMID
MNXR6332_i: 4-Nitrophenyl phosphate phosphohydrolase | H2O + 4-nitrophenyl phosphate <=> H(+) + 4-nitrophenolate + phosphate | intracellular | 3.1.3.1, 3.1.3.2, 3.1.3.41 | CTN_0532 | -
MNXR59251_i: Benzoyl phosphate phosphohydrolase | H2O + Benzoyl phosphate <=> 2 H(+) + benzoate + phosphate | intracellular | 3.6.1.7 | CTN_1147 | -
MNXR9831_i: Acylamide aminohydrolase | H2O + benzamide <=> NH4(+) + benzoate | intracellular | 3.5.1.13, 3.5.1.4, 3.5.5.1 | CTN_0570 | -